One subsystem of YK0002 (franciscozorrilla/melanie_screen_GEMs), a genome-scale metabolic model of an organism or community that the file does not name: 26 reactions and 17 genes.
The model file names no subsystems; reactions are grouped by the subsystem or pathway that their identifiers have in BiGG, VMH, KEGG or MetaCyc, so a group may be only a fragment of its pathway.

reaction | equation | compartment | EC | gene rule | PMID
Acetylornithine deacetylase | N2-Acetyl-L-ornithine + H2O => Acetate + Ornithine | cytosol | 3.5.1.16 | - | -
Ornithine carbamoyltransferase | Carbamoyl phosphate + Ornithine <=> L-Citrulline + H+ + Phosphate | cytosol | 2.1.3.3 | NZ_CP030105_1_116 | -
Argininosuccinate synthase | L-Aspartate + ATP + L-Citrulline => AMP + N(omega)-(L-Arginino)succinate + H+ + Diphosphate | cytosol | 6.3.4.5 | NZ_CP030105_1_281 | -
Argininosuccinate lyase | N(omega)-(L-Arginino)succinate <=> L-Arginine + Fumarate | cytosol | 4.3.2.1 | NZ_CP030105_1_282 | -
Acetylornithine transaminase | N2-Acetyl-L-ornithine + 2-Oxoglutarate <=> N-Acetyl-L-glutamate 5-semialdehyde + L-Glutamate | cytosol | 2.6.1.11 | NZ_CP030105_1_115 | -
N-acetyl-g-glutamyl-phosphate reductase | N-Acetyl-L-glutamate 5-semialdehyde + NADP+ + Phosphate <=> N-Acetyl-L-glutamyl 5-phosphate + H+ + NADPH | cytosol | 1.2.1.38 | NZ_CP030105_1_112 | -
N-acetylglutamate synthase | Acetyl-CoA + L-Glutamate => N-Acetyl-L-glutamate + CoA + H+ | cytosol | 2.3.1.1 | NZ_CP030105_1_113 | -
Acetylglutamate kinase | N-Acetyl-L-glutamate + ATP => N-Acetyl-L-glutamyl 5-phosphate + ADP | cytosol | 2.7.2.8 | NZ_CP030105_1_114 | -
Glutamate 5-kinase | ATP + L-Glutamate => ADP + L-Glutamate 5-phosphate | cytosol | 2.7.2.11 | NZ_CP030105_1_2686 | -
Glutamate-5-semialdehyde dehydrogenase | L-Glutamate 5-phosphate + H+ + NADPH => L-Glutamate 5-semialdehyde + NADP+ + Phosphate | cytosol | 1.2.1.41 | NZ_CP030105_1_2687 | -
L-glutamate 5-semialdehyde dehydratase (spontaneous) | L-Glutamate 5-semialdehyde => 1-Pyrroline-5-carboxylate + H+ + H2O | cytosol | - | none (spontaneous) | -
Pyrroline-5-carboxylate reductase | 1-Pyrroline-5-carboxylate + 2 H+ + NADPH => NADP+ + L-Proline | cytosol | 1.5.1.2 | NZ_CP030105_1_145 | -
Pyrroline-5-carboxylate reductase(nadh) | 1-Pyrroline-5-carboxylate + 2 H+ + NADH => NAD+ + L-Proline | cytosol | 1.5.99.8 | NZ_CP030105_1_145 | -
Adenosylmethionine decarboxylase | S-Adenosyl-L-methionine + H+ => S-Adenosylmethioninamine + CO2 | cytosol | 4.1.1.50 | - | -
Spermidine synthase | S-Adenosylmethioninamine + Putrescine => 5-Methylthioadenosine + H+ + Spermidine | cytosol | 2.5.1.16 | - | -
Methylthioadenosine nucleosidase | 5-Methylthioadenosine + H2O => 5-Methylthio-D-ribose + Adenine | cytosol | 3.2.2.9 | NZ_CP030105_1_1509 | -
5-methylthioribose kinase | 5-Methylthio-D-ribose + ATP => ADP + H+ + 5-Methylthio-5-deoxy-D-ribose 1-phosphate | cytosol | 2.7.1.100 | - | -
5-methylthioribose-1-phosphate isomerase | 5-Methylthio-5-deoxy-D-ribose 1-phosphate <=> 5-Methylthio-5-deoxy-D-ribulose 1-phosphate | cytosol | 5.3.1.23 | - | -
5-Methylthio-5-deoxy-D-ribulose 1-phosphate dehydratase | 5-Methylthio-5-deoxy-D-ribulose 1-phosphate => H2O + 2,3-diketo-5-methylthio-1-phosphopentane | cytosol | 4.2.1.109 | - | -
2,3-diketo-5-methylthio-1-phosphopentane degradation reaction | H2O + O2 + 2,3-diketo-5-methylthio-1-phosphopentane => Formate + 2 H+ + Phosphate + 2-keto-4-methylthiobutyrate | cytosol | - | - | -
Carbamoyl-phosphate synthase (glutamine-hydrolysing) | 2 ATP + L-Glutamine + H2O + Bicarbonate => 2 ADP + Carbamoyl phosphate + L-Glutamate + 2 H+ + Phosphate | cytosol | 6.3.5.5 | NZ_CP030105_1_111 or (NZ_CP030105_1_1869 and NZ_CP030105_1_1870) | -
Putrescine Transaminase | 2-Oxoglutarate + Putrescine => 4-Aminobutanal + L-Glutamate | cytosol | 2.6.1.82 | - | -
Aminobutyraldehyde dehydrogenase | 4-Aminobutanal + H2O + NAD+ => 4-Aminobutanoate + 2 H+ + NADH | cytosol | 1.2.1.3 | NZ_CP030105_1_2712 | -
4-aminobutyrate transaminase | 4-Aminobutanoate + 2-Oxoglutarate => L-Glutamate + Succinic semialdehyde | cytosol | 2.6.1.19 | NZ_CP030105_1_1142 | -
Succinate-semialdehyde dehydrogenase (NAD) | H2O + NAD+ + Succinic semialdehyde => 2 H+ + NADH + Succinate | cytosol | 1.2.1.24 | NZ_CP030105_1_2196 | -
Succinate-semialdehyde dehydrogenase (NADP) | H2O + NADP+ + Succinic semialdehyde => 2 H+ + NADPH + Succinate | cytosol | 1.2.1.79 | NZ_CP030105_1_2196 | -

Genes: NZ_CP030105_1_1142, NZ_CP030105_1_2712, NZ_CP030105_1_114, NZ_CP030105_1_113, NZ_CP030105_1_115, NZ_CP030105_1_112, NZ_CP030105_1_282, NZ_CP030105_1_281, NZ_CP030105_1_111, NZ_CP030105_1_1869, NZ_CP030105_1_1870, NZ_CP030105_1_2687, NZ_CP030105_1_2686, NZ_CP030105_1_1509, NZ_CP030105_1_116, NZ_CP030105_1_145, NZ_CP030105_1_2196

Subsystem: Arginine and proline metabolism